# Cardiolipin Biosynthesis CL(18:4(6Z,9Z,12Z,15Z)/16:0/20:2(11Z,14Z)/22:5(7Z,10Z,13Z,16Z,19Z)) (SMP0297249)

Organism: Mus musculus
Category: Metabolite Pathway / Metabolic

## Description
Cardiolipin (CL) is an important component of the inner mitochondrial membrane where it constitutes about 20% of the total lipid composition. It is essential for the optimal function of numerous enzymes that are involved in mitochondrial energy metabolism (Wikipedia). Cardiolipin biosynthesis occurs mainly in the mitochondria, but there also exists an alternative synthesis route for CDP-diacylglycerol that takes place in the endoplasmic reticulum. This second route may supplement this pathway. All membrane-localized enzymes are coloured dark green in the image. First, dihydroxyacetone phosphate (or glycerone phosphate) from glycolysis is used by the cytosolic enzyme glycerol-3-phosphate dehydrogenase [NAD(+)] to synthesize sn-glycerol 3-phosphate. Second, the mitochondrial outer membrane enzyme glycerol-3-phosphate acyltransferase esterifies an acyl-group to the sn-1 position of sn-glycerol 3-phosphate to form 1-acyl-sn-glycerol 3-phosphate (lysophosphatidic acid or LPA). Third, the enzyme 1-acyl-sn-glycerol-3-phosphate acyltransferase converts LPA into phosphatidic acid (PA or 1,2-diacyl-sn-glycerol 3-phosphate) by esterifying an acyl-group to the sn-2 position of the glycerol backbone. PA is then transferred to the inner mitochondrial membrane to continue cardiolipin synthesis. Fourth, magnesium-dependent phosphatidate cytidylyltransferase catalyzes the conversion of PA into CDP-diacylglycerol. Fifth, CDP-diacylglycerol--glycerol-3-phosphate 3-phosphatidyltransferase synthesizes phosphatidylglycerophosphate (PGP). Sixth, phosphatidylglycerophosphatase and protein-tyrosine phosphatase dephosphorylates PGP to form phosphatidylglycerol (PG). Last, cardiolipin synthase catalyzes the synthesis of cardiolipin by transferring a phosphatidyl group from a second CDP-diacylglycerol to PG. It requires a divalent metal cation cofactor.

## Proteins
Glycerol-3-phosphate dehydrogenase [NAD(+)], cytoplasmic (Gpd1, P13707); Glycerol-3-phosphate dehydrogenase [NAD(+)], cytoplasmic (Gpd1, Q5DTS5); 1-Acyl-sn-glycerol-3-phosphate acyltransferase epsilon (Agpat5, Q9D1E8); 1-acyl-sn-glycerol-3-phosphate acyltransferase epsilon (Agpat5, Q8CGN6); Phosphatidate cytidylyltransferase 2 (Cds2, Q99L43); Phosphatidate cytidylyltransferase 2 (Cds2, Q6NSU1); CDP-diacylglycerol--glycerol-3-phosphate 3-phosphatidyltransferase, mitochondrial (Pgs1, Q8BHF7); CDP-diacylglycerol--glycerol-3-phosphate 3-phosphatidyltransferase, mitochondrial (Pgs1, Q8R4R7); Phosphatidylglycerophosphatase and protein-tyrosine phosphatase 1 (Ptpmt1, Q66GT5); Phosphatidylglycerophosphatase and protein-tyrosine phosphatase 1 (Ptpmt1, Q9D622); Glycerol-3-phosphate acyltransferase; Cardiolipin synthase

## Genes in the diagram
Gpam, Crls1

## Metabolites
Coenzyme A; Cytidine monophosphate; Cytidine triphosphate; Dihydroxyacetone phosphate; Glycerol 3-phosphate; Hydrogen Ion; LysoPA(18:4(6Z,9Z,12Z,15Z)/0:0); NAD; NADH; PA(18:4(6Z,9Z,12Z,15Z)/16:0); PG(16:0/16:0); Phosphate; Pyrophosphate; Stearidonoyl-CoA; Water

## Reactions among these elements
1. Dihydroxyacetone phosphate + NADH => Glycerol 3-phosphate + NAD; enzyme: Glycerol-3-phosphate dehydrogenase [NAD(+)], cytoplasmic (Gpd1)
2. Stearidonoyl-CoA + Glycerol 3-phosphate => Coenzyme A + LysoPA(18:4(6Z,9Z,12Z,15Z)/0:0); enzyme: Glycerol-3-phosphate acyltransferase (Gpam)

## References
PMID 3027100, PMID 3755721, PMID 3015943, PMID 1721057, PMID 16682971, PMID 16141072